One subsystem of AGORA 1.03 Clostridium saccharoperbutylacetonicum N1-4(HMT), a genome-scale metabolic model of Clostridium saccharoperbutylacetonicum N1-4(HMT): 15 reactions and 24 genes.

reaction | equation | compartment | EC | gene rule | PMID
Phosphoacetylglucosamine Mutase | N-acetyl-D-glucosamine 6-phosphate(2-) ⇌ N-Acetyl-D-glucosamine 1-phosphate | cytosol | 5.4.2.3 | g.32397.CDS.4318 | -
UDP-N-Acetylglucosamine Diphosphorylase | N-Acetyl-D-glucosamine 1-phosphate + proton + UTP → Diphosphate + UDP-N-acetyl-alpha-D-glucosamine(2-) | cytosol | 2.7.7.23 | 931276.4.peg.5512 | -
UDP-N-acetylglucosamine 2-epimerase | UDP-N-acetyl-alpha-D-glucosamine(2-) ⇌ UDP-N-acetyl-D-mannosamine | cytosol | 5.1.3.14 | g.32397.CDS.588 or g.32397.CDS.5244 | -
beta-1,4-N-acetylmannosaminyltransferase | UDP-N-acetyl-D-mannosamine + Undecaprenyl diphospho N-acetyl-glucosamine ⇌ N-Acetyl-beta-D-mannosaminyl-1,4-N-acetyl-D- glucosaminyldiphosphoundecaprenol + proton + UDP | cytosol | - | g.32397.CDS.1037 | -
UDP-N-acetyl-D-glucosamine 2-epimerase (Hydrolysis) | Water + UDP-N-acetyl-alpha-D-glucosamine(2-) ⇌ N-acetyl-D-mannosamine + proton + UDP | cytosol | 3.2.1.183, 5.1.3.14, 5.1.3.7 | g.32397.CDS.5244 or g.32397.CDS.588 | -
N-acetylneuraminate synthase | N-acetyl-D-mannosamine + Water + Phosphoenolpyruvate → N-acetylneuraminate + hydrogenphosphate | cytosol | - | g.32397.CDS.4685 | -
CMP Sialic Acid Synthase | N-acetylneuraminate + CTP → CMP-N-acetyl-beta-neuraminate(2-) + Diphosphate | cytosol | - | g.32397.CDS.4455 or g.32397.CDS.3975 | -
N-Acetyl-D-Mannosamine Kinase | N-acetyl-D-mannosamine + ATP → N-acetyl-D-mannosamine 6-phosphate(2-) + ADP + proton | cytosol | 2.7.1.60 | g.32397.CDS.5050 | -
UDP-N-Acetylglucosamine 4-Epimerase | UDP-N-acetyl-alpha-D-glucosamine(2-) ⇌ UDP-N-acetyl-D-galactosamine(2-) | cytosol | 5.1.3.2, 5.1.3.7 | g.32397.CDS.2514 or g.32397.CDS.4056 or g.32397.CDS.5620 or g.32397.CDS.4815 or g.32397.CDS.2665 or g.32397.CDS.5441 or g.32397.CDS.3082 | -
UDP-N-acetylglucosamine 1-carboxyvinyltransferase (EC 2.5.1.7) | Phosphoenolpyruvate + UDP-N-acetyl-alpha-D-glucosamine(2-) ⇌ hydrogenphosphate + UDP-N-acetyl-3-O-(1-carboxyvinyl)-D-glucosamine | cytosol | 2.5.1.7 | g.32397.CDS.5201 or g.32397.CDS.849 | -
N-Acetylglucosamine-6-Phosphate Deacetylase | N-acetyl-D-glucosamine 6-phosphate(2-) + Water → acetate + D-Glucosamine 6-phosphate | cytosol | 3.5.1.25 | g.32397.CDS.5325 | -
Glucosamine-6-Phosphate Deaminase | D-Glucosamine 6-phosphate + Water → D-Fructose 6-phosphate + Ammonium | cytosol | 3.5.99.6 | g.32397.CDS.4099 | -
Glutamine-Fructose-6-Phosphate Transaminase | D-Fructose 6-phosphate + L-glutamine → D-Glucosamine 6-phosphate + L-glutamate(1-) | cytosol | 2.6.1.16 | 931276.4.peg.3450 or 931276.4.peg.5335 | -
CDPglucose 4,6-hydro-lyase | CDPglucose → CDP-4-dehydro-6-deoxy-D-glucose + Water | cytosol | - | g.32397.CDS.4940 | -
UDPgalactopyranose mutase | UDP-D-galactose(2-) → UDP-D-galacto-1,4-furanose | cytosol | 5.4.99.9 | g.32397.CDS.4665 | -

Subsystem: Aminosugar metabolism